A KEGG organism pathway
Organism: Staphylococcus aureus subsp. aureus Z172 (MRSA/VISA) (Prokaryotes > Bacteria > Bacilli > Staphylococcus) (part 2 of 2)
Derived from the reference map by orthology, which does not show that the pathway is active here.

Further reactions:
- trans,trans-Farnesyl diphosphate <=> all-trans-Heptaprenyl diphosphate. trans,trans-Farnesyl diphosphate + 4 Isopentenyl diphosphate <=> all-trans-Heptaprenyl diphosphate + 4 Diphosphate (R09247, EC 2.5.1.30). Catalysed by heptaprenyl diphosphate synthase component 1: SAZ172_1483; heptaprenyl diphosphate synthase component 2: SAZ172_1481.
- Acyl-carrier protein + Malonyl-CoA <=> Malonyl-[acyl-carrier protein]. Malonyl-CoA + Acyl-carrier protein <=> CoA + Malonyl-[acyl-carrier protein] (R01626, EC 2.3.1.39). Catalysed by [acyl-carrier-protein] S-malonyltransferase: fabD (SAZ172_1234).
- Acetyl-CoA <=> Malonyl-CoA. ATP + Acetyl-CoA + HCO3- <=> ADP + Orthophosphate + Malonyl-CoA (R00742, EC 6.4.1.2). Catalysed by acetyl-CoA carboxylase, biotin carboxylase subunit: accC (SAZ172_1541), SAZ172_1619; acetyl-CoA carboxylase carboxyl transferase subunit alpha: accA (SAZ172_1713); acetyl-CoA carboxylase carboxyl transferase subunit beta: accD (SAZ172_1714); acetyl-CoA carboxylase biotin carboxyl carrier protein: accB (SAZ172_1542), SAZ172_1620.
- Acetaldehyde <=> Acetate. Acetaldehyde + NAD+ + H2O <=> Acetate + NADH + H+ (R00710, EC 1.2.1.3). Catalysed by aldehyde dehydrogenase (NAD+): SAZ172_0177, SAZ172_2226.
- Acetate <=> Acetyl-CoA. ATP + Acetate + CoA <=> AMP + Diphosphate + Acetyl-CoA (R00235, EC 6.2.1.1). Catalysed by acetyl-CoA synthetase: acsA (SAZ172_1746), SAZ172_2726.
- Propanoyl-CoA + Acetyl-CoA <=> 2-Methylacetoacetyl-CoA. Propanoyl-CoA + Acetyl-CoA <=> CoA + 2-Methylacetoacetyl-CoA (R00927, EC 2.3.1.16). Catalysed by acetyl-CoA acyltransferase: fadA.
- Malonyl-CoA <=> Dodecanoyl-[acyl-carrier protein]. Malonyl-CoA + Acetyl-CoA <=> Dodecanoyl-[acyl-carrier protein] (R11671). Catalysed by 3-oxoacyl-[acyl-carrier protein] reductase: fabG (SAZ172_1235), SAZ172_1284; enoyl-[acyl-carrier protein] reductase I: fabI (SAZ172_0952); [acyl-carrier-protein] S-malonyltransferase: fabD.
- Oxaloacetate <=> Phosphoenolpyruvate. ATP + Oxaloacetate <=> ADP + Phosphoenolpyruvate + CO2 (R00341, EC 4.1.1.49). Catalysed by phosphoenolpyruvate carboxykinase (ATP): pckA (SAZ172_1802).
- Phosphoenolpyruvate + Glycerone <=> Pyruvate + Glycerone phosphate (R01012, EC 2.7.1.121). Catalysed by phosphoenolpyruvate---glycerone phosphotransferase subunit DhaK: SAZ172_0661.
- sn-Glycerol 1-phosphate <=> Heptaprenylglyceryl phosphate. sn-Glycerol 1-phosphate + all-trans-Heptaprenyl diphosphate <=> Heptaprenylglyceryl phosphate + Diphosphate (R12699, EC 2.5.1.-). Catalysed by heptaprenylglyceryl phosphate synthase: pcrB (SAZ172_1918).
- Heptaprenylglycerol <=> Diacetylheptaprenylglycerol. Heptaprenylglycerol + 2 Acetyl-CoA <=> Diacetylheptaprenylglycerol + 2 CoA (R12701, EC 2.3.1.-). Catalysed by heptaprenylglycerol acetyltransferase: SAZ172_0772.
- Pyruvate <=> Phosphoenolpyruvate. ATP + Pyruvate <=> ADP + Phosphoenolpyruvate (R00200, EC 2.7.1.40). Catalysed by pyruvate kinase: pyk (SAZ172_1710).
- Pyruvate <=> Acetyl-CoA. Pyruvate + CoA + NAD+ <=> Acetyl-CoA + CO2 + NADH + H+ (R00209, EC 1.2.1.104). Catalysed by pyruvate dehydrogenase E1 component subunit alpha: pdhA (SAZ172_1032); pyruvate dehydrogenase E1 component subunit beta: pdhB (SAZ172_1033); dihydrolipoyl dehydrogenase: pdhD, bfmBC; pyruvate dehydrogenase E2 component (dihydrolipoyllysine-residue acetyltransferase): pdhC (SAZ172_1034).
- Pyruvate <=> Acetyl-CoA. 2 Reduced ferredoxin + Acetyl-CoA + CO2 + 2 H+ <=> 2 Oxidized ferredoxin + Pyruvate + CoA (R01196, EC 1.2.7.11). Catalysed by 2-oxoglutarate/2-oxoacid ferredoxin oxidoreductase subunit alpha: SAZ172_1293; 2-oxoglutarate/2-oxoacid ferredoxin oxidoreductase subunit beta: SAZ172_1294.
- L-Tyrosine <=> 3-(4-Hydroxyphenyl)pyruvate. L-Tyrosine + 2-Oxoglutarate <=> 3-(4-Hydroxyphenyl)pyruvate + L-Glutamate (R00734, EC 2.6.1.9). Catalysed by histidinol-phosphate aminotransferase: SAZ172_0734, hisC.
- Dimethylallyl diphosphate <=> tRNA containing 6-isopentenyladenosine. Dimethylallyl diphosphate + tRNA adenine <=> Diphosphate + tRNA containing 6-isopentenyladenosine (R01122, EC 2.5.1.75). Catalysed by tRNA dimethylallyltransferase: miaA (SAZ172_1306).
- (S)-2-Acetolactate <=> (R)-Acetoin. (S)-2-Acetolactate <=> (R)-Acetoin + CO2 (R02948, EC 4.1.1.5). Catalysed by acetolactate decarboxylase: SAZ172_2309, SAZ172_2719.
- Diacetyl <=> (S)-Acetoin. Diacetyl + NADH + H+ <=> (S)-Acetoin + NAD+ (R09078, EC 1.1.1.304). Catalysed by meso-butanediol dehydrogenase / (S,S)-butanediol dehydrogenase / diacetyl reductase: SAZ172_0137.
- 2-Oxoglutarate <=> Succinyl-CoA. 2 Reduced ferredoxin + Succinyl-CoA + CO2 + 2 H+ <=> 2 Oxidized ferredoxin + 2-Oxoglutarate + CoA (R01197, EC 1.2.7.11, 1.2.7.3). Catalysed by 2-oxoglutarate/2-oxoacid ferredoxin oxidoreductase subunit alpha: SAZ172_1293; 2-oxoglutarate/2-oxoacid ferredoxin oxidoreductase subunit beta: SAZ172_1294.
- 2-Oxoglutarate <=> Succinyl-CoA. 2-Oxoglutarate + CoA + NAD+ <=> Succinyl-CoA + CO2 + NADH + H+ (R08549, EC 1.2.1.105). Catalysed by 2-oxoglutarate dehydrogenase E1 component: odhA (SAZ172_1425); dihydrolipoyl dehydrogenase: pdhD, bfmBC; 2-oxoglutarate dehydrogenase E2 component (dihydrolipoamide succinyltransferase): odhB (SAZ172_1424).
- L-Glutamate <=> 2-Oxoglutarate. 2 L-Glutamate + NADP+ <=> L-Glutamine + 2-Oxoglutarate + NADPH + H+ (R00114, EC 1.4.1.13). Catalysed by glutamate synthase (NADPH) large chain: gltA (SAZ172_0473); glutamate synthase (NADPH) small chain: gltB (SAZ172_0474).
- L-Glutamate <=> N-Acetyl-L-glutamate. Acetyl-CoA + L-Glutamate <=> CoA + N-Acetyl-L-glutamate (R00259, EC 2.3.1.1). Catalysed by glutamate N-acetyltransferase / amino-acid N-acetyltransferase: SAZ172_0192.
- N-Acetyl-L-glutamate <=> N-Acetyl-L-glutamate 5-phosphate. ATP + N-Acetyl-L-glutamate <=> ADP + N-Acetyl-L-glutamate 5-phosphate (R02649, EC 2.7.2.8). Catalysed by acetylglutamate kinase: SAZ172_0191.
- Uroporphyrinogen I <=> Coproporphyrinogen I. Uroporphyrinogen I <=> Coproporphyrinogen I + 4 CO2 (R04972, EC 4.1.1.37). Catalysed by uroporphyrinogen decarboxylase: hemE.
- Coproporphyrinogen III <=> Coproporphyrin III. Coproporphyrinogen III + 3 Oxygen <=> Coproporphyrin III + 3 Hydrogen peroxide (R04178, EC 1.3.3.15). Catalysed by protoporphyrinogen/coproporphyrinogen III oxidase: hemY.
- Heme <=> Heme O. Heme + H2O + trans,trans-Farnesyl diphosphate <=> Heme O + Diphosphate (R07411, EC 2.5.1.141). Catalysed by heme o synthase: ctaB (SAZ172_1055).
- Heme O <=> Heme A. Heme O + H2O + 2 Acceptor <=> Heme A + 2 Reduced acceptor (R07412, EC 1.17.99.9). Catalysed by heme a synthase: ctaA (SAZ172_1054).
- Heme <=> 5-Oxo-delta-bilirubin. Heme + 5 Reduced acceptor + 4 Oxygen <=> 5-Oxo-delta-bilirubin + Fe2+ + Formaldehyde + 5 Acceptor + 4 H2O (R10468, EC 1.14.99.48). Catalysed by heme oxygenase (staphylobilin-producing): SAZ172_0175, isdI (SAZ172_1135).
- 3-Phospho-D-glycerate <=> 3-Phospho-D-glyceroyl phosphate. ATP + 3-Phospho-D-glycerate <=> ADP + 3-Phospho-D-glyceroyl phosphate (R01512, EC 2.7.2.3). Catalysed by phosphoglycerate kinase: pgk (SAZ172_0784).
- 3-Phospho-D-glycerate <=> 3-Phosphonooxypyruvate. 3-Phospho-D-glycerate + NAD+ <=> 3-Phosphonooxypyruvate + NADH + H+ (R01513, EC 1.1.1.95). Catalysed by D-3-phosphoglycerate dehydrogenase / 2-oxoglutarate reductase: SAZ172_1737.
- L-Serine <=> Pyruvate. L-Serine <=> Pyruvate + Ammonia (R00220, EC 4.3.1.17, 4.3.1.19). Catalysed by L-serine dehydratase: SAZ172_2628, SAZ172_2629; threonine dehydratase: tdcB (SAZ172_1450), ilvA (SAZ172_2166).
- L-Cystathionine <=> L-Cysteine. L-Cystathionine + H2O <=> L-Cysteine + Ammonia + 2-Oxobutanoate (R01001, EC 4.4.1.1). Catalysed by cystathionine gamma-lyase / homocysteine desulfhydrase: SAZ172_0462.
- L-Cystathionine <=> L-Homocysteine. L-Cystathionine + H2O <=> L-Homocysteine + Ammonia + Pyruvate (R01286, EC 4.4.1.13). Catalysed by cysteine-S-conjugate beta-lyase: SAZ172_0360.
- L-Homocysteine <=> L-Methionine. 5-Methyltetrahydrofolate + L-Homocysteine <=> Tetrahydrofolate + L-Methionine (R00946, EC 2.1.1.13). Catalysed by methionine synthase / methylenetetrahydrofolate reductase (NADH): SAZ172_0359.
- 2-(2'-Methylthio)ethylmalic acid <=> 3-(2'-Methylthio)ethylmalic acid (R08620, EC 4.2.1.170). Catalysed by 3-isopropylmalate/(R)-2-methylmalate dehydratase large subunit: leuC.
- 2-Oxo-5-methylthiopentanoic acid <=> Homomethionine. 2-Oxo-5-methylthiopentanoic acid + L-Amino acid <=> Homomethionine + 2-Oxo acid (R08622, EC 2.6.1.-). Catalysed by branched-chain amino acid aminotransferase: SAZ172_0556.
- L-Homocysteine <=> L-Methionine. 5-Methyltetrahydropteroyltri-L-glutamate + L-Homocysteine <=> Tetrahydropteroyltri-L-glutamate + L-Methionine (R04405, EC 2.1.1.14). Catalysed by 5-methyltetrahydropteroyltriglutamate--homocysteine methyltransferase: metE (SAZ172_0358).
- D-Glycerate <=> 2-Phospho-D-glycerate. D-Glycerate + ATP <=> 2-Phospho-D-glycerate + ADP (R08572, EC 2.7.1.165). Catalysed by glycerate 2-kinase: SAZ172_0752, SAZ172_2536.
- 2-Phospho-D-glycerate <=> Phosphoenolpyruvate. 2-Phospho-D-glycerate <=> Phosphoenolpyruvate + H2O (R00658, EC 4.2.1.11). Catalysed by enolase 1/2/3: eno (SAZ172_0787).
- 2-Phospho-D-glycerate <=> 3-Phospho-D-glycerate (R01518, EC 5.4.2.11, 5.4.2.12). Catalysed by 2,3-bisphosphoglycerate-dependent phosphoglycerate mutase: SAZ172_0378, SAZ172_2520; 2,3-bisphosphoglycerate-independent phosphoglycerate mutase: pgm (SAZ172_0786).
- Ammonia <=> Carbamoyl phosphate. ATP + Ammonia + HCO3- <=> ADP + Carbamoyl phosphate + H2O (R00150, EC 2.7.2.2). Catalysed by carbamate kinase: SAZ172_1170, arcC (SAZ172_2751).
- Ammonia <=> L-Glutamine. L-Glutamine + H2O <=> L-Glutamate + Ammonia (R00256, EC 3.5.1.2, 6.3.5.5). Catalysed by carbamoyl-phosphate synthase large subunit: pyrAB; carbamoyl-phosphate synthase small subunit: pyrAA; phosphoribosylformylglycinamidine synthase subunit PurQ / glutaminase: purQ (SAZ172_1008).
- L-Proline <=> (S)-1-Pyrroline-5-carboxylate. L-Proline + NAD+ <=> (S)-1-Pyrroline-5-carboxylate + NADH + H+ (R01248, EC 1.5.1.2). Catalysed by pyrroline-5-carboxylate reductase: SAZ172_1516.
- L-Proline <=> (S)-1-Pyrroline-5-carboxylate. L-Proline + NADP+ <=> (S)-1-Pyrroline-5-carboxylate + NADPH + H+ (R01251, EC 1.5.1.2). Catalysed by pyrroline-5-carboxylate reductase: SAZ172_1516.
- L-Proline <=> (S)-1-Pyrroline-5-carboxylate. L-Proline + Quinone <=> (S)-1-Pyrroline-5-carboxylate + Hydroquinone (R01253, EC 1.5.5.2). Catalysed by proline dehydrogenase: SAZ172_1780.
- ATP + Glycerol <=> ADP + sn-Glycerol 3-phosphate (R00847, EC 2.7.1.30). Catalysed by glycerol kinase: glpK (SAZ172_1303).
- Links D-Glyceraldehyde and D-Glycerate. D-Glyceraldehyde + NAD+ + H2O <=> D-Glycerate + NADH + H+ (R01752, EC 1.2.1.3). Catalysed by aldehyde dehydrogenase (NAD+): SAZ172_0177, SAZ172_2226.
- Links Triacylglycerol and 1,2-Diacyl-sn-glycerol. Triacylglycerol + H2O <=> 1,2-Diacyl-sn-glycerol + Fatty acid (R02250, EC 3.1.1.3). Catalysed by triacylglycerol lipase: SAZ172_0320, SAZ172_0321, lip (SAZ172_2790).
- Phosphatidate <=> CDP-diacylglycerol. CTP + Phosphatidate <=> Diphosphate + CDP-diacylglycerol (R01799, EC 2.7.7.41). Catalysed by phosphatidate cytidylyltransferase: SAZ172_1265.
- Phosphatidate <=> 1-Acyl-sn-glycerol 3-phosphate. Phosphatidate + CoA <=> 1-Acyl-sn-glycerol 3-phosphate + Acyl-CoA (R02241, EC 2.3.1.51). Catalysed by 1-acyl-sn-glycerol-3-phosphate acyltransferase: SAZ172_1740.
- Phosphatidylcholine <=> 1,2-Diacyl-sn-glycerol. Phosphatidylcholine + H2O <=> 1,2-Diacyl-sn-glycerol + Choline phosphate (R01312, EC 3.1.4.3). Catalysed by phospholipase C: SAZ172_2018.
- 1,2-Diacyl-sn-glycerol <=> Phosphatidate. ATP + 1,2-Diacyl-sn-glycerol <=> ADP + Phosphatidate (R02240, EC 2.7.1.107). Catalysed by diacylglycerol kinase (ATP): SAZ172_1909.
- Phosphatidylethanolamine <=> 1,2-Diacyl-sn-glycerol. Phosphatidylethanolamine + H2O <=> 1,2-Diacyl-sn-glycerol + Ethanolamine phosphate (R02052, EC 3.1.4.3). Catalysed by phospholipase C: SAZ172_2018.
- ADP <=> ATP. ATP + NDP <=> ADP + Nucleoside triphosphate (R00331, EC 2.7.4.6). Catalysed by nucleoside-diphosphate kinase: ndk (SAZ172_1480).
- L-Ornithine <=> L-Glutamate 5-semialdehyde. L-Ornithine + 2-Oxoglutarate <=> L-Glutamate 5-semialdehyde + L-Glutamate (R00667, EC 2.6.1.13). Catalysed by ornithine--oxo-acid transaminase: SAZ172_0194, rocD (SAZ172_0898).
- N-Acetyl-L-glutamate 5-semialdehyde <=> N-Acetyl-L-glutamate 5-phosphate. N-Acetyl-L-glutamate 5-semialdehyde + Orthophosphate + NADP+ <=> N-Acetyl-L-glutamate 5-phosphate + NADPH + H+ (R03443, EC 1.2.1.38). Catalysed by N-acetyl-gamma-glutamyl-phosphate reductase: SAZ172_0193.
- sn-Glycerol 3-phosphate <=> Glycerone phosphate. sn-Glycerol 3-phosphate + NAD+ <=> Glycerone phosphate + NADH + H+ (R00842, EC 1.1.1.94). Catalysed by glycerol-3-phosphate dehydrogenase (NAD(P)+): gpsA (SAZ172_1485).
- sn-Glycerol 3-phosphate <=> Glycerone phosphate. sn-Glycerol 3-phosphate + NADP+ <=> Glycerone phosphate + NADPH + H+ (R00844, EC 1.1.1.94). Catalysed by glycerol-3-phosphate dehydrogenase (NAD(P)+): gpsA.
- sn-Glycerol 3-phosphate <=> Glycerone phosphate. sn-Glycerol 3-phosphate + FAD <=> Glycerone phosphate + FADH2 (R00848, EC 1.1.5.3). Catalysed by glycerol-3-phosphate dehydrogenase: glpD (SAZ172_1304).
- sn-Glycerol 3-phosphate <=> 1-Acyl-sn-glycerol 3-phosphate. Acyl phosphate + sn-Glycerol 3-phosphate <=> 1-Acyl-sn-glycerol 3-phosphate + Orthophosphate (R12241, EC 2.3.1.275). Catalysed by acyl phosphate:glycerol-3-phosphate acyltransferase: SAZ172_1365.
- D-Ribulose 5-phosphate <=> D-Xylulose 5-phosphate (R01529, EC 5.1.3.1). Catalysed by ribulose-phosphate 3-epimerase: SAZ172_1226.
- 2-Polyprenyl-6-methoxy-1,4-benzoquinone <=> 2-Polyprenyl-3-methyl-6-methoxy-1,4-benzoquinone. 2-Polyprenyl-6-methoxy-1,4-benzoquinone + S-Adenosyl-L-methionine <=> 2-Polyprenyl-3-methyl-6-methoxy-1,4-benzoquinone + S-Adenosyl-L-homocysteine (R08774). Catalysed by demethylmenaquinone methyltransferase / 2-methoxy-6-polyprenyl-1,4-benzoquinol methylase: menH.
- D-Fructose 6-phosphate <=> D-Fructose 1,6-bisphosphate. ATP + D-Fructose 6-phosphate <=> ADP + D-Fructose 1,6-bisphosphate (R00756, EC 2.7.1.11). Catalysed by 6-phosphofructokinase 1: pfkA (SAZ172_1711).
- D-Fructose 1,6-bisphosphate <=> Glycerone phosphate + D-Glyceraldehyde 3-phosphate (R01068, EC 4.1.2.13). Catalysed by fructose-bisphosphate aldolase, class I: fda (SAZ172_2724); fructose-bisphosphate aldolase, class II: SAZ172_2229.
- D-Glyceraldehyde 3-phosphate <=> Glycerone phosphate (R01015, EC 5.3.1.1). Catalysed by triosephosphate isomerase (TIM): tpiA (SAZ172_0785).
- D-Glyceraldehyde 3-phosphate <=> 3-Phospho-D-glyceroyl phosphate. D-Glyceraldehyde 3-phosphate + Orthophosphate + NAD+ <=> 3-Phospho-D-glyceroyl phosphate + NADH + H+ (R01061, EC 1.2.1.12, 1.2.1.59). Catalysed by glyceraldehyde 3-phosphate dehydrogenase (phosphorylating): gap1 (SAZ172_0783); glyceraldehyde-3-phosphate dehydrogenase (NAD(P)+) (phosphorylating): gap2 (SAZ172_1698).
- D-Glyceraldehyde 3-phosphate <=> 3-Phospho-D-glyceroyl phosphate. D-Glyceraldehyde 3-phosphate + Orthophosphate + NADP+ <=> 3-Phospho-D-glyceroyl phosphate + NADPH + H+ (R01063, EC 1.2.1.59). Catalysed by glyceraldehyde-3-phosphate dehydrogenase (NAD(P)+) (phosphorylating): gap2.
- D-Glyceraldehyde 3-phosphate + D-Fructose 6-phosphate <=> D-Erythrose 4-phosphate + D-Xylulose 5-phosphate. D-Fructose 6-phosphate + D-Glyceraldehyde 3-phosphate <=> D-Erythrose 4-phosphate + D-Xylulose 5-phosphate (R01067, EC 2.2.1.1). Catalysed by transketolase: SAZ172_1355.
- D-Glyceraldehyde 3-phosphate + Sedoheptulose 7-phosphate <=> D-Xylulose 5-phosphate + D-Ribose 5-phosphate. Sedoheptulose 7-phosphate + D-Glyceraldehyde 3-phosphate <=> D-Ribose 5-phosphate + D-Xylulose 5-phosphate (R01641, EC 2.2.1.1). Catalysed by transketolase: SAZ172_1355.
- D-Ribose 5-phosphate <=> 5-Phospho-alpha-D-ribose 1-diphosphate. ATP + D-Ribose 5-phosphate <=> AMP + 5-Phospho-alpha-D-ribose 1-diphosphate (R01049, EC 2.7.6.1). Catalysed by ribose-phosphate pyrophosphokinase: prs (SAZ172_0502).
- D-Ribose 5-phosphate <=> D-Ribulose 5-phosphate (R01056, EC 5.3.1.6). Catalysed by ribose 5-phosphate isomerase A: SAZ172_2438.
- D-Glyceraldehyde 3-phosphate + Sedoheptulose 7-phosphate <=> D-Erythrose 4-phosphate + D-Fructose 6-phosphate. Sedoheptulose 7-phosphate + D-Glyceraldehyde 3-phosphate <=> D-Erythrose 4-phosphate + D-Fructose 6-phosphate (R08575, EC 2.2.1.2). Catalysed by transaldolase: SAZ172_1794.
- D-Fructose 6-phosphate <=> D-Fructose 1,6-bisphosphate. D-Fructose 1,6-bisphosphate + H2O <=> D-Fructose 6-phosphate + Orthophosphate (R00762, EC 3.1.3.11). Catalysed by fructose-1,6-bisphosphatase III: fbp (SAZ172_2614).
- 2-Oxoadipate <=> Glutaryl-CoA. 2-Oxoadipate + CoA + NAD+ <=> Glutaryl-CoA + CO2 + NADH + H+ (R01933, EC 1.2.1.-). Catalysed by dihydrolipoyl dehydrogenase: pdhD, bfmBC; 2-oxoglutarate dehydrogenase E2 component (dihydrolipoamide succinyltransferase): odhB.
- Glutaryl-CoA <=> Crotonoyl-CoA. Glutaryl-CoA + Electron-transferring flavoprotein <=> Crotonoyl-CoA + Reduced electron-transferring flavoprotein + CO2 (R02488, EC 1.3.8.6). Catalysed by glutaryl-CoA dehydrogenase: fadD (SAZ172_0233).
- Indole <=> L-Tryptophan. L-Serine + Indole <=> L-Tryptophan + H2O (R00674, EC 4.2.1.20). Catalysed by tryptophan synthase alpha chain: trpA; tryptophan synthase beta chain: trpB.
- 2,3,4,5-Tetrahydrodipicolinate <=> N-Acetyl-L-2-amino-6-oxopimelate. 2,3,4,5-Tetrahydrodipicolinate + Acetyl-CoA + H2O <=> N-Acetyl-L-2-amino-6-oxopimelate + CoA (R04364, EC 2.3.1.89). Catalysed by tetrahydrodipicolinate N-acetyltransferase: dapD (SAZ172_1407).
- L-Arginine <=> Urea + L-Ornithine. L-Arginine + H2O <=> L-Ornithine + Urea (R00551, EC 3.5.3.1). Catalysed by arginase: rocF (SAZ172_2265).
- L-Arginine <=> L-Citrulline. L-Arginine + H2O <=> L-Citrulline + Ammonia (R00552, EC 3.5.3.6). Catalysed by arginine deiminase: arcA (SAZ172_2754).
- Prephenate <=> 3-(4-Hydroxyphenyl)pyruvate. Prephenate + NAD+ <=> 3-(4-Hydroxyphenyl)pyruvate + CO2 + NADH + H+ (R01728, EC 1.3.1.12). Catalysed by prephenate dehydrogenase: SAZ172_1376.
- Isocitrate <=> Oxalosuccinate. Isocitrate + NADP+ <=> Oxalosuccinate + NADPH + H+ (R01899, EC 1.1.1.42). Catalysed by isocitrate dehydrogenase: citC (SAZ172_1705).
- Oxalosuccinate <=> 2-Oxoglutarate. Oxalosuccinate <=> 2-Oxoglutarate + CO2 (R00268, EC 1.1.1.42). Catalysed by isocitrate dehydrogenase: citC.
- (S)-Malate <=> Oxaloacetate. (S)-Malate + Quinone <=> Oxaloacetate + Hydroquinone (R00361, EC 1.1.5.4). Catalysed by malate dehydrogenase (quinone): mqo1 (SAZ172_2469), mqo2 (SAZ172_2725).
- (S)-Malate <=> Fumarate. (S)-Malate <=> Fumarate + H2O (R01082, EC 4.2.1.2). Catalysed by fumarate hydratase, class II: citG (SAZ172_1862).
- D-Glucose 1-phosphate <=> alpha-D-Glucose 6-phosphate (R00959, EC 5.4.2.2). Catalysed by phosphoglucomutase: SAZ172_2588.
- alpha-D-Glucose 6-phosphate <=> beta-D-Glucose 6-phosphate (R02739, EC 5.3.1.9). Catalysed by glucose-6-phosphate isomerase: SAZ172_0903.
- beta-D-Glucose 6-phosphate <=> D-Glucono-1,5-lactone 6-phosphate. beta-D-Glucose 6-phosphate + NADP+ <=> D-Glucono-1,5-lactone 6-phosphate + NADPH + H+ (R02736, EC 1.1.1.363, 1.1.1.49). Catalysed by glucose-6-phosphate 1-dehydrogenase: zwf (SAZ172_1519).
- D-Glucono-1,5-lactone 6-phosphate <=> 6-Phospho-D-gluconate. D-Glucono-1,5-lactone 6-phosphate + H2O <=> 6-Phospho-D-gluconate (R02035, EC 3.1.1.31). Catalysed by 6-phosphogluconolactonase: SAZ172_1935.
- 6-Phospho-D-gluconate <=> D-Ribulose 5-phosphate. 6-Phospho-D-gluconate + NADP+ <=> D-Ribulose 5-phosphate + CO2 + NADPH + H+ (R01528, EC 1.1.1.44). Catalysed by 6-phosphogluconate dehydrogenase: gnd (SAZ172_1525).
- 6-Phospho-D-gluconate <=> D-Ribulose 5-phosphate. 6-Phospho-D-gluconate + NAD+ <=> D-Ribulose 5-phosphate + CO2 + NADH + H+ (R10221, EC 1.1.1.343). Catalysed by 6-phosphogluconate dehydrogenase: gnd.
- beta-D-Glucose 6-phosphate <=> D-Glucono-1,5-lactone 6-phosphate. beta-D-Glucose 6-phosphate + NAD+ <=> D-Glucono-1,5-lactone 6-phosphate + NADH + H+ (R10907, EC 1.1.1.363). Catalysed by glucose-6-phosphate 1-dehydrogenase: zwf.
- alpha-D-Glucose 6-phosphate <=> beta-D-Fructose 6-phosphate (R02740, EC 5.3.1.9). Catalysed by glucose-6-phosphate isomerase: SAZ172_0903.
- alpha-D-Glucose 6-phosphate <=> D-Fructose 6-phosphate (R13199, EC 5.3.1.9). Catalysed by glucose-6-phosphate isomerase: SAZ172_0903.
- D-Glucose 1-phosphate <=> D-Glucose 6-phosphate (R08639, EC 5.4.2.2). Catalysed by phosphoglucomutase: SAZ172_2588.
- D-Glucose 6-phosphate <=> D-Glucose. ATP + D-Glucose <=> ADP + D-Glucose 6-phosphate (R00299, EC 2.7.1.2). Catalysed by glucokinase: glkA (SAZ172_1561).
- D-Gluconic acid <=> 6-Phospho-D-gluconate. ATP + D-Gluconic acid <=> ADP + 6-Phospho-D-gluconate (R01737, EC 2.7.1.12). Catalysed by gluconokinase: gntK (SAZ172_2602).
- D-Glucose 6-phosphate <=> D-Fructose 6-phosphate (R00771, EC 5.3.1.9). Catalysed by glucose-6-phosphate isomerase: SAZ172_0903.
- 1D-myo-Inositol 3-phosphate <=> myo-Inositol. 1D-myo-Inositol 3-phosphate + H2O <=> myo-Inositol + Orthophosphate (R01187, EC 3.1.3.25). Catalysed by myo-inositol-1(or 4)-monophosphatase: SAZ172_1046, SAZ172_2411.
- L-Homoserine <=> O-Succinyl-L-homoserine. Succinyl-CoA + L-Homoserine <=> CoA + O-Succinyl-L-homoserine (R01777, EC 2.3.1.46). Catalysed by homoserine O-acetyltransferase/O-succinyltransferase: SAZ172_0012.
- O-Succinyl-L-homoserine <=> Succinate + L-Cystathionine. O-Succinyl-L-homoserine + L-Cysteine <=> L-Cystathionine + Succinate (R03260, EC 2.5.1.48). Catalysed by cystathionine gamma-synthase: SAZ172_0361.
- Succinate <=> Succinyl-CoA. ATP + Succinate + CoA <=> ADP + Orthophosphate + Succinyl-CoA (R00405, EC 6.2.1.5). Catalysed by succinyl-CoA synthetase alpha subunit: SAZ172_1250; succinyl-CoA synthetase beta subunit: SAZ172_1249.
- Succinate <=> Fumarate. Quinone + Succinate <=> Hydroquinone + Fumarate (R02164, EC 1.3.5.1). Catalysed by succinate dehydrogenase flavoprotein subunit: sdhA (SAZ172_1147); succinate dehydrogenase iron-sulfur subunit: sdhB (SAZ172_1148); succinate dehydrogenase cytochrome b subunit: sdhC (SAZ172_1146).
- L-Threonine <=> Glycine. L-Threonine <=> Glycine + Acetaldehyde (R00751, EC 4.1.2.48). Catalysed by threonine aldolase: SAZ172_1329.
- L-Threonine <=> 2-Oxobutanoate. L-Threonine <=> 2-Oxobutanoate + Ammonia (R00996, EC 4.3.1.19). Catalysed by threonine dehydratase: tdcB, ilvA.
- Penicillin <=> 6-Aminopenicillanate. Penicillin + H2O <=> Carboxylate + 6-Aminopenicillanate (R02170, EC 3.5.1.11). Catalysed by penicillin V amidase: SAZ172_0278.
- Fe-coproporphyrin III <=> Coproporphyrin III. Fe-coproporphyrin III + 2 H+ <=> Coproporphyrin III + Fe2+ (R11329, EC 4.99.1.9). Catalysed by protoporphyrin/coproporphyrin ferrochelatase: hemH.
- Aminofructose 6-phosphate <=> Iminoerythrose 4-phosphate. Aminofructose 6-phosphate + D-Ribose 5-phosphate <=> Iminoerythrose 4-phosphate + Sedoheptulose 7-phosphate (R06590, EC 2.2.1.1). Catalysed by transketolase: SAZ172_1355.
- 4,4'-Diaponeurosporene <=> 4,4'-Diaponeurosporenic acid. 4,4'-Diaponeurosporene + 3 Reduced acceptor + 3 Oxygen <=> 4,4'-Diaponeurosporenic acid + 3 Acceptor + 4 H2O (R07654). Catalysed by diapolycopene oxygenase: SAZ172_2664.
- 4,4'-Diaponeurosporene <=> 4,4'-Diapolycopene. 4,4'-Diaponeurosporene + FAD <=> 4,4'-Diapolycopene + FADH2 (R09746, EC 1.3.8.2). Catalysed by 4,4'-diapophytoene desaturase: crtN.
- 4,4'-Diapolycopene <=> 4,4'-Diapolycopenedial. 4,4'-Diapolycopene + 4 Reduced acceptor + 4 Oxygen <=> 4,4'-Diapolycopenedial + 4 Acceptor + 6 H2O (R09671, EC 1.14.99.44). Catalysed by diapolycopene oxygenase: SAZ172_2664.
- 4,4'-Diapolycopenedial <=> 4,4'-Diapolycopene-4,4'-dioate. 4,4'-Diapolycopenedial + 2 H2O + 2 Acceptor <=> 4,4'-Diapolycopene-4,4'-dioate + 2 Reduced acceptor (R11914, EC 1.2.99.10). Catalysed by 4,4'-diapolycopenoate synthase / 4,4'-diaponeurosporenal dehydrogenase: SAZ172_1934.
- AMP <=> ADP. ATP + AMP <=> 2 ADP (R00127, EC 2.7.4.3). Catalysed by adenylate kinase: adk (SAZ172_2328).
- IMP <=> 1-(5'-Phosphoribosyl)-5-formamido-4-imidazolecarboxamide. IMP + H2O <=> 1-(5'-Phosphoribosyl)-5-formamido-4-imidazolecarboxamide (R01127, EC 3.5.4.10). Catalysed by phosphoribosylaminoimidazolecarboxamide formyltransferase / IMP cyclohydrolase: purH (SAZ172_1013).
- IMP <=> Xanthosine 5'-phosphate. IMP + NAD+ + H2O <=> Xanthosine 5'-phosphate + NADH + H+ (R01130, EC 1.1.1.205). Catalysed by IMP dehydrogenase: guaB (SAZ172_0391).
- Xanthosine 5'-phosphate <=> Xanthine. Xanthosine 5'-phosphate + Diphosphate <=> Xanthine + 5-Phospho-alpha-D-ribose 1-diphosphate (R02142, EC 2.4.2.22, 2.4.2.8). Catalysed by hypoxanthine phosphoribosyltransferase: hpt (SAZ172_0512); xanthine phosphoribosyltransferase: xpt (SAZ172_0389).
- Xanthosine <=> Xanthine. Xanthosine + Orthophosphate <=> Xanthine + alpha-D-Ribose 1-phosphate (R02297, EC 2.4.2.1). Catalysed by purine-nucleoside phosphorylase: deoD1 (SAZ172_0146), deoD2 (SAZ172_2242).
- L-Asparagine <=> L-Aspartate. L-Asparagine + H2O <=> L-Aspartate + Ammonia (R00485, EC 3.5.1.1). Catalysed by L-asparaginase: SAZ172_1490.
- (S)-Lactate <=> Pyruvate. (S)-Lactate + NAD+ <=> Pyruvate + NADH + H+ (R00703, EC 1.1.1.27). Catalysed by L-lactate dehydrogenase: ldh1 (SAZ172_0242), ldh2 (SAZ172_2720).
- Ethanol <=> Acetaldehyde. Ethanol + NAD+ <=> Acetaldehyde + NADH + H+ (R00754, EC 1.1.1.1). Catalysed by acetaldehyde dehydrogenase / alcohol dehydrogenase: adhE (SAZ172_0158); alcohol dehydrogenase, propanol-preferring: adhA (SAZ172_0619).
- 5-Phosphoribosylamine <=> 5-Phospho-alpha-D-ribose 1-diphosphate. 5-Phosphoribosylamine + Diphosphate + L-Glutamate <=> L-Glutamine + 5-Phospho-alpha-D-ribose 1-diphosphate + H2O (R01072, EC 2.4.2.14). Catalysed by amidophosphoribosyltransferase: purF (SAZ172_1010).
- L-Leucine <=> 4-Methyl-2-oxopentanoate. L-Leucine + 2-Oxoglutarate <=> 4-Methyl-2-oxopentanoate + L-Glutamate (R01090, EC 2.6.1.42). Catalysed by branched-chain amino acid aminotransferase: SAZ172_0556.
- alpha-D-Glucose <=> beta-D-Glucose (R01602, EC 5.1.3.3). Catalysed by aldose 1-epimerase: SAZ172_2441.
- beta-D-Glucose <=> beta-D-Glucose 6-phosphate. ATP + beta-D-Glucose <=> ADP + beta-D-Glucose 6-phosphate (R01600, EC 2.7.1.2). Catalysed by glucokinase: glkA.
- Apo-[acyl-carrier protein] <=> Acyl-carrier protein. CoA + Apo-[acyl-carrier protein] <=> Adenosine 3',5'-bisphosphate + Acyl-carrier protein (R01625, EC 2.7.8.7). Catalysed by holo-[acyl-carrier protein] synthase: acpS (SAZ172_2176).
- alpha-D-Glucose <=> alpha-D-Glucose 6-phosphate. ATP + alpha-D-Glucose <=> ADP + alpha-D-Glucose 6-phosphate (R01786, EC 2.7.1.2). Catalysed by glucokinase: glkA.
- (R,R)-Butane-2,3-diol <=> (R)-Acetoin. (R,R)-Butane-2,3-diol + NAD+ <=> (R)-Acetoin + NADH + H+ (R02946, EC 1.1.1.4). Catalysed by meso-butanediol dehydrogenase / (S,S)-butanediol dehydrogenase / diacetyl reductase: SAZ172_0137.
- Links (S)-2-Methylbutanoyl-CoA and CoA. (S)-2-Methylbutanoyl-CoA + Enzyme N6-(dihydrolipoyl)lysine <=> CoA + [Dihydrolipoyllysine-residue (2-methylpropanoyl)transferase] S-(2-methylbutanoyl)dihydrolipoyllysine (R03174, EC 2.3.1.168). Catalysed by 2-oxoisovalerate dehydrogenase E2 component (dihydrolipoyl transacylase): bfmB (SAZ172_1530).
- (S,S)-Butane-2,3-diol <=> (S)-Acetoin. (S,S)-Butane-2,3-diol + NAD+ <=> (S)-Acetoin + NADH + H+ (R03707, EC 1.1.1.76). Catalysed by meso-butanediol dehydrogenase / (S,S)-butanediol dehydrogenase / diacetyl reductase: SAZ172_0137.
- 5-Phosphoribosylamine <=> 5'-Phosphoribosylglycinamide. ATP + 5-Phosphoribosylamine + Glycine <=> ADP + Orthophosphate + 5'-Phosphoribosylglycinamide (R04144, EC 6.3.4.13). Catalysed by phosphoribosylamine---glycine ligase: purD (SAZ172_1014).
- 5'-Phosphoribosylglycinamide <=> 5'-Phosphoribosyl-N-formylglycinamide. 10-Formyltetrahydrofolate + 5'-Phosphoribosylglycinamide <=> Tetrahydrofolate + 5'-Phosphoribosyl-N-formylglycinamide (R04325, EC 2.1.2.2). Catalysed by phosphoribosylglycinamide formyltransferase 1: purN (SAZ172_1012).
- 5'-Phosphoribosyl-N-formylglycinamide <=> 2-(Formamido)-N1-(5'-phosphoribosyl)acetamidine. ATP + 5'-Phosphoribosyl-N-formylglycinamide + L-Glutamine + H2O <=> ADP + Orthophosphate + 2-(Formamido)-N1-(5'-phosphoribosyl)acetamidine + L-Glutamate (R04463, EC 6.3.5.3). Catalysed by phosphoribosylformylglycinamidine synthase subunit PurS: SAZ172_1007; phosphoribosylformylglycinamidine synthase subunit PurQ / glutaminase: purQ; phosphoribosylformylglycinamidine synthase subunit PurL: purL (SAZ172_1009).
- 2-(Formamido)-N1-(5'-phosphoribosyl)acetamidine <=> Aminoimidazole ribotide. ATP + 2-(Formamido)-N1-(5'-phosphoribosyl)acetamidine <=> ADP + Orthophosphate + Aminoimidazole ribotide (R04208, EC 6.3.3.1). Catalysed by phosphoribosylformylglycinamidine cyclo-ligase: purM (SAZ172_1011).
- Aminoimidazole ribotide <=> 5-Carboxyamino-1-(5-phospho-D-ribosyl)imidazole. ATP + Aminoimidazole ribotide + HCO3- <=> ADP + Orthophosphate + 5-Carboxyamino-1-(5-phospho-D-ribosyl)imidazole (R07404, EC 6.3.4.18). Catalysed by 5-(carboxyamino)imidazole ribonucleotide synthase: purK (SAZ172_1005).
- 5-Carboxyamino-1-(5-phospho-D-ribosyl)imidazole <=> 1-(5-Phospho-D-ribosyl)-5-amino-4-imidazolecarboxylate (R07405, EC 5.4.99.18). Catalysed by 5-(carboxyamino)imidazole ribonucleotide mutase: purE (SAZ172_1004).
- 1-(5-Phospho-D-ribosyl)-5-amino-4-imidazolecarboxylate <=> 1-(5'-Phosphoribosyl)-5-amino-4-(N-succinocarboxamide)-imidazole. ATP + 1-(5-Phospho-D-ribosyl)-5-amino-4-imidazolecarboxylate + L-Aspartate <=> ADP + Orthophosphate + 1-(5'-Phosphoribosyl)-5-amino-4-(N-succinocarboxamide)-imidazole (R04591, EC 6.3.2.6). Catalysed by phosphoribosylaminoimidazole-succinocarboxamide synthase: purC (SAZ172_1006).
- 1-(5'-Phosphoribosyl)-5-amino-4-(N-succinocarboxamide)-imidazole <=> 1-(5'-Phosphoribosyl)-5-amino-4-imidazolecarboxamide. 1-(5'-Phosphoribosyl)-5-amino-4-(N-succinocarboxamide)-imidazole <=> Fumarate + 1-(5'-Phosphoribosyl)-5-amino-4-imidazolecarboxamide (R04559, EC 4.3.2.2). Catalysed by adenylosuccinate lyase: purB (SAZ172_1920).
- 1-(5'-Phosphoribosyl)-5-amino-4-imidazolecarboxamide <=> 1-(5'-Phosphoribosyl)-5-formamido-4-imidazolecarboxamide. 10-Formyltetrahydrofolate + 1-(5'-Phosphoribosyl)-5-amino-4-imidazolecarboxamide <=> Tetrahydrofolate + 1-(5'-Phosphoribosyl)-5-formamido-4-imidazolecarboxamide (R04560, EC 2.1.2.3). Catalysed by phosphoribosylaminoimidazolecarboxamide formyltransferase / IMP cyclohydrolase: purH.
- N6-Acetyl-LL-2,6-diaminoheptanedioate <=> N-Acetyl-L-2-amino-6-oxopimelate. N6-Acetyl-LL-2,6-diaminoheptanedioate + 2-Oxoglutarate <=> N-Acetyl-L-2-amino-6-oxopimelate + L-Glutamate (R04467, EC 2.6.1.-). Catalysed by aminotransferase: SAZ172_0990.
- 2-Octaprenyl-6-methoxy-1,4-benzoquinone <=> 2-Octaprenyl-3-methyl-6-methoxy-1,4-benzoquinone. 2-Octaprenyl-6-methoxy-1,4-benzoquinone + S-Adenosyl-L-methionine <=> 2-Octaprenyl-3-methyl-6-methoxy-1,4-benzoquinone + S-Adenosyl-L-homocysteine (R04990). Catalysed by demethylmenaquinone methyltransferase / 2-methoxy-6-polyprenyl-1,4-benzoquinol methylase: menH.
- meso-2,3-Butanediol <=> (R)-Acetoin. meso-2,3-Butanediol + NAD+ <=> (R)-Acetoin + NADH + H+ (R10505, EC 1.1.1.-). Catalysed by meso-butanediol dehydrogenase / (S,S)-butanediol dehydrogenase / diacetyl reductase: SAZ172_0137.
- UDP-glucose <=> D-Glucose 1-phosphate. UTP + D-Glucose 1-phosphate <=> Diphosphate + UDP-glucose (R00289, EC 2.7.7.9). Catalysed by UTP--glucose-1-phosphate uridylyltransferase: gtaB (SAZ172_2596).
- D-Fructose <=> D-Fructose 6-phosphate. ATP + D-Fructose <=> ADP + D-Fructose 6-phosphate (R00760, EC 2.7.1.4). Catalysed by fructokinase: SAZ172_2040.
- Sucrose <=> D-Fructose. Sucrose + H2O <=> D-Fructose + D-Glucose (R00801, EC 3.2.1.20, 3.2.1.26). Catalysed by alpha-glucosidase: malA (SAZ172_1522); beta-fructofuranosidase: scrB (SAZ172_2041).
- (S)-3-Methyl-2-oxopentanoic acid + Enzyme N6-(lipoyl)lysine <=> [Dihydrolipoyllysine-residue (2-methylpropanoyl)transferase] S-(2-methylbutanoyl)dihydrolipoyllysine + CO2 (R04225, EC 1.2.4.4). Catalysed by 2-oxoisovalerate dehydrogenase E1 component subunit alpha: bfmBAA (SAZ172_1532); 2-oxoisovalerate dehydrogenase E1 component subunit beta: bfmBAB (SAZ172_1531).
- Enzyme N6-(dihydrolipoyl)lysine + NAD+ <=> Enzyme N6-(lipoyl)lysine + NADH + H+ (R07618, EC 1.8.1.4). Catalysed by dihydrolipoyl dehydrogenase: pdhD, bfmBC.
- Sinigrin-6-phosphate + H2O <=> Allyl isothiocyanate + Sulfate + D-Glucose 6-phosphate (R13792, EC 3.2.1.86). Catalysed by 6-phospho-beta-glucosidase: bglA (SAZ172_0270).

Other genes on the map:
- SAZ172_1927: Nitric oxide synthase oxygenase [K00491; EC 1.14.14.47]
- SAZ172_1233: Phosphate:acyl-ACP acyltransferase PlsX [K03621; EC 2.3.1.274]
- SAZ172_1124: Phage lysin, N-acetylmuramoyl-L-alanine amidase [K23989; EC 3.2.1.96]

The pathway described above: Biosynthesis of secondary metabolites - Staphylococcus aureus subsp. aureus Z172 (MRSA/VISA)
KEGG pathway sauz01110

Modules complete in this genome:
- Valine/isoleucine biosynthesis, pyruvate => valine / 2-oxobutanoate => isoleucine (M00019)
- Cysteine biosynthesis, serine => cysteine (M00021)
- Shikimate pathway, phosphoenolpyruvate + erythrose-4P => chorismate (M00022)
- Tryptophan biosynthesis, chorismate => tryptophan (M00023)
- Riboflavin biosynthesis, plants and bacteria, GTP => riboflavin/FMN/FAD (M00125)
- C10-C20 isoprenoid biosynthesis, bacteria (M00364)
- Menaquinone biosynthesis, chorismate (+ polyprenyl-PP) => menaquinol (M00116)
- Pantothenate biosynthesis, valine/L-aspartate => pantothenate (M00119)
- Threonine biosynthesis, aspartate => homoserine => threonine (M00018)
- Leucine biosynthesis, 2-oxoisovalerate => 2-oxoisocaproate (M00432)
- Staphyloferrin B biosynthesis, L-serine => staphyloferrin B (M00875)
- Staphyloferrin A biosynthesis, L-ornithine => staphyloferrin A (M00876)
- Staphyloxanthin biosynthesis, bacteria, farnesyl-PP => staphyloxanthin (M01038)
